Cysteine and methionine metabolism - Streptococcus suis JS14 (serotype 14)
KEGG pathway sui00270
Organism: Streptococcus suis JS14 (serotype 14) (Prokaryotes > Bacteria > Bacilli > Streptococcus)
Derived from the reference map by orthology, which does not show that the pathway is active here.
Class: Metabolism > Amino acid metabolism

## Methionine biosynthesis, aspartate => homoserine => methionine (module M00017, complete in this genome)
1. L-Aspartate => 4-Phospho-L-aspartate. ATP + L-Aspartate <=> ADP + 4-Phospho-L-aspartate (R00480, EC 2.7.2.4). Catalysed by aspartate kinase: SSUJS14_1770.
2. 4-Phospho-L-aspartate => L-Aspartate 4-semialdehyde. L-Aspartate 4-semialdehyde + Orthophosphate + NADP+ <=> 4-Phospho-L-aspartate + NADPH + H+ (R02291, EC 1.2.1.11). Catalysed by aspartate-semialdehyde dehydrogenase: SSUJS14_0805.
3. L-Aspartate 4-semialdehyde <=> L-Homoserine. L-Homoserine + NAD+ <=> L-Aspartate 4-semialdehyde + NADH + H+ (R01773, EC 1.1.1.3). Catalysed by homoserine dehydrogenase: hom (SSUJS14_0884). Alternatively: L-Homoserine + NADP+ <=> L-Aspartate 4-semialdehyde + NADPH + H+ (R01775, EC 1.1.1.3). Catalysed by homoserine dehydrogenase: hom.
4. L-Homoserine <=> O-Succinyl-L-homoserine. Succinyl-CoA + L-Homoserine <=> CoA + O-Succinyl-L-homoserine (R01777, EC 2.3.1.46). Catalysed by homoserine O-succinyltransferase/O-acetyltransferase: SSUJS14_1268.
5. O-Succinyl-L-homoserine => L-Cystathionine. O-Succinyl-L-homoserine + L-Cysteine <=> L-Cystathionine + Succinate (R03260, EC 2.5.1.48). Catalysed by cystathionine gamma-synthase: SSUJS14_1528.
6. From the product of step 3: L-Homoserine => O-Phospho-L-homoserine. ATP + L-Homoserine <=> ADP + O-Phospho-L-homoserine (R01771, EC 2.7.1.39). Catalysed by homoserine kinase: SSUJS14_0885.
7. O-Phospho-L-homoserine => L-Cystathionine. Reaction R13363. No gene is listed for this step.
8. L-Cystathionine => L-Homocysteine. L-Cystathionine + H2O <=> L-Homocysteine + Ammonia + Pyruvate (R01286, EC 4.4.1.13). Catalysed by cysteine-S-conjugate beta-lyase: SSUJS14_1527.
9. L-Homocysteine => L-Methionine. 5-Methyltetrahydropteroyltri-L-glutamate + L-Homocysteine <=> Tetrahydropteroyltri-L-glutamate + L-Methionine (R04405, EC 2.1.1.14). Catalysed by 5-methyltetrahydropteroyltriglutamate--homocysteine methyltransferase: SSUJS14_1738.

## Cysteine biosynthesis, serine => cysteine (module M00021, complete in this genome)
1. L-Serine <=> O-Acetyl-L-serine. L-Serine + Acetyl-CoA <=> O-Acetyl-L-serine + CoA (R00586, EC 2.3.1.30). Catalysed by serine O-acetyltransferase: SSUJS14_1885.
2. O-Acetyl-L-serine + Hydrogen sulfide => L-Cysteine. O-Acetyl-L-serine + Hydrogen sulfide <=> L-Cysteine + Acetate (R00897, EC 2.5.1.47). Catalysed by cysteine synthase: cysM (SSUJS14_0402).

## Cysteine biosynthesis, methionine => cysteine (module M00609, partly present)
1. L-Methionine => S-Adenosyl-L-methionine. Orthophosphate + Diphosphate + S-Adenosyl-L-methionine <=> ATP + L-Methionine + H2O (R00177, EC 2.5.1.6). Catalysed by S-adenosylmethionine synthetase: SSUJS14_0654, SSUJS14_1591.
2. S-Adenosyl-L-methionine => S-Adenosyl-L-homocysteine. Reaction R10404. No gene is listed for this step.
3. S-Adenosyl-L-homocysteine => S-Ribosyl-L-homocysteine. S-Adenosyl-L-homocysteine + H2O <=> S-Ribosyl-L-homocysteine + Adenine (R00194, EC 3.2.2.9). Catalysed by adenosylhomocysteine nucleosidase: SSUJS14_1548.
4. S-Ribosyl-L-homocysteine => L-Homocysteine. S-Ribosyl-L-homocysteine <=> (S)-4,5-Dihydroxypentane-2,3-dione + L-Homocysteine (R01291, EC 4.4.1.21). Catalysed by S-ribosylhomocysteine lyase: SSUJS14_0387.
5. L-Homocysteine => L-Cystathionine. Reaction R10305. No gene is listed for this step.
6. L-Cystathionine <=> L-Cysteine. Reaction R01001. No gene is listed for this step.

## Further reactions
5'-Methylthioadenosine => 5-Methylthio-D-ribose. 5'-Methylthioadenosine + H2O <=> Adenine + 5-Methylthio-D-ribose (R01401, EC 3.2.2.9). Catalysed by adenosylhomocysteine nucleosidase: SSUJS14_1548.
S-Adenosyl-L-methionine => S-Adenosyl-L-homocysteine. S-Adenosyl-L-methionine + DNA cytosine <=> S-Adenosyl-L-homocysteine + 5-Methylcytosine in DNA (R04858, EC 2.1.1.37). Catalysed by DNA (cytosine-5)-methyltransferase 1: SSUJS14_0569, SSUJS14_0659.
Methanethiol => L-Methionine. O-Acetyl-L-homoserine + Methanethiol <=> L-Methionine + Acetate (R00651, EC 2.5.1.49). Catalysed by O-acetylhomoserine (thiol)-lyase: SSUJS14_1012.
L-Homocysteine => L-Methionine. S-Methyl-L-methionine + L-Homocysteine <=> 2 L-Methionine (R11063, EC 2.1.1.10). Catalysed by homocysteine S-methyltransferase: mmuM (SSUJS14_1983).
L-Homoserine => O-Acetyl-L-homoserine. Acetyl-CoA + L-Homoserine <=> CoA + O-Acetyl-L-homoserine (R01776, EC 2.3.1.31). Catalysed by homoserine O-succinyltransferase/O-acetyltransferase: SSUJS14_1268.
O-Acetyl-L-homoserine => L-Homocysteine. O-Acetyl-L-homoserine + Hydrogen sulfide <=> L-Homocysteine + Acetate (R01287, EC 2.5.1.49). Catalysed by O-acetylhomoserine (thiol)-lyase: SSUJS14_1012.
O-Acetyl-L-homoserine => L-Homocysteine. O-Acetyl-L-homoserine + Thiosulfate + Thioredoxin + H+ <=> L-Homocysteine + Sulfite + Thioredoxin disulfide + Acetate (R02026). Catalysed by cystathionine gamma-synthase: SSUJS14_1528; O-acetylhomoserine (thiol)-lyase: SSUJS14_1012.
O-Acetyl-L-homoserine => L-Cystathionine. O-Acetyl-L-homoserine + L-Cysteine <=> L-Cystathionine + Acetate (R03217, EC 2.5.1.48). Catalysed by cystathionine gamma-synthase: SSUJS14_1528.
O-Succinyl-L-homoserine => 2-Oxobutanoate. O-Succinyl-L-homoserine + H2O <=> 2-Oxobutanoate + Succinate + Ammonia (R00999, EC 2.5.1.48). Catalysed by cystathionine gamma-synthase: SSUJS14_1528.
2-Oxobutanoate <=> (S)-2-Aminobutanoate. (S)-2-Aminobutanoate + 2-Oxoglutarate <=> 2-Oxobutanoate + L-Glutamate (R10991, EC 2.6.1.42). Catalysed by branched-chain amino acid aminotransferase: SSUJS14_0855.
O-Succinyl-L-homoserine => L-Homocysteine. O-Succinyl-L-homoserine + Hydrogen sulfide <=> L-Homocysteine + Succinate (R01288, EC 2.5.1.48). Catalysed by cystathionine gamma-synthase: SSUJS14_1528.
L-Cysteine <=> Pyruvate. L-Cysteine + H2O <=> Hydrogen sulfide + Pyruvate + Ammonia (R00782, EC 4.4.1.13). Catalysed by cysteine-S-conjugate beta-lyase: SSUJS14_1527.
Mercaptopyruvate => 3-Mercaptolactate. 3-Mercaptolactate + NAD+ <=> Mercaptopyruvate + NADH + H+ (R03104, EC 1.1.1.27). Catalysed by L-lactate dehydrogenase: ldh (SSUJS14_1052).
L-Cystine => Thiocysteine. L-Cystine + H2O <=> Pyruvate + Ammonia + Thiocysteine (R02408, EC 4.4.1.13). Catalysed by cysteine-S-conjugate beta-lyase: SSUJS14_1527.
L-Serine => Dehydroalanine. L-Serine <=> Dehydroalanine + H2O (R00590, EC 4.3.1.17). Catalysed by L-serine dehydratase: sdhB (SSUJS14_2117), SSUJS14_2118.
O-Phospho-L-serine <=> 3-Phosphonooxypyruvate. O-Phospho-L-serine + 2-Oxoglutarate <=> 3-Phosphonooxypyruvate + L-Glutamate (R04173, EC 2.6.1.52). Catalysed by phosphoserine aminotransferase: SSUJS14_0754.
3-Phosphonooxypyruvate <=> 3-Phospho-D-glycerate. 3-Phospho-D-glycerate + NAD+ <=> 3-Phosphonooxypyruvate + NADH + H+ (R01513, EC 1.1.1.95). Catalysed by D-3-phosphoglycerate dehydrogenase / 2-oxoglutarate reductase: SSUJS14_0756.
O-Phospho-L-serine => L-Cysteine. O-Phospho-L-serine + Hydrogen sulfide <=> L-Cysteine + Orthophosphate (R07274, EC 2.5.1.47). Catalysed by cysteine synthase: cysM.
L-Methionine S-oxide => L-Methionine. L-Methionine + Thioredoxin disulfide + H2O <=> L-Methionine S-oxide + Thioredoxin (R02025, EC 1.8.4.14). Catalysed by L-methionine (R)-S-oxide reductase: SSUJS14_1598.

## Modules complete in this genome
Cysteine biosynthesis, serine => cysteine (M00021)
Methionine biosynthesis, aspartate => homoserine => methionine (M00017)
